One subsystem of Model Exported from COBRA Toolbox (LucianaMartins26/DielModels), a genome-scale metabolic model of Arabidopsis thaliana: 28 reactions and 18 genes.

1. 3-oxoacyl-(acyl-carrier protein) reductase, chloroplast / 3-ketoacyl-acyl carrier protein reductase, EC 1.1.1.100
   3-Oxostearoyl-CoA Day + H+_c Day + NADPH Day -> 3-Hydroxyoctadecanoyl-CoA Day + NADP+ Day  (unknownCompartment3 Day)
   Genes: AT1G24360 or AT1G63380 or AT3G03980 or AT3G04000 or AT4G13180

2. PAS2 (PASTICCINO 2), EC 4.2.1.-
   3-Hydroxyoctadecanoyl-CoA Day -> (2E)-Octadecenoyl-CoA Day + H2O_c Day  (unknownCompartment3 Day)
   Genes: PAS2

3. acyl-CoA thioesterase family protein, EC 3.1.2.2
   H2O_c Day + Stearoyl-CoA Day -> CoA_c Day + Octadecanoic acid Day  (unknownCompartment3 Day)
   Genes: AT1G01710

4. acyl-CoA thioesterase family protein, EC 3.1.2.2
   Eicosanoyl-CoA Day + H2O_c Day -> CoA_c Day + Icosanoic acid Day  (unknownCompartment3 Day)
   Genes: AT1G01710

5. acyl-CoA thioesterase family protein, EC 3.1.2.2
   H2O_c Day + Oleoyl-CoA Day -> (9Z)-Octadecenoic acid Day + CoA_c Day  (unknownCompartment3 Day)
   Genes: AT1G01710

6. acyl-CoA thioesterase family protein, EC 3.1.2.2
   H2O_c Day + Linoleoyl-CoA Day -> CoA_c Day + Linoleate Day  (unknownCompartment3 Day)
   Genes: AT1G01710

7. acyl-CoA thioesterase family protein, EC 3.1.2.2
   (9Z,12Z,15Z)-Octadecatrienoyl-CoA Day + H2O_c Day -> (9Z,12Z,15Z)-Octadecatrienoic acid Day + CoA_c Day  (unknownCompartment3 Day)
   Genes: AT1G01710

8. acyl-CoA thioesterase family protein, EC 3.1.2.2
   (5Z,8Z,11Z,14Z,17Z)-Icosapentaenoyl-CoA Day + H2O_c Day -> (5Z,8Z,11Z,14Z,17Z)-Icosapentaenoic acid Day + CoA_c Day  (unknownCompartment3 Day)
   Genes: AT1G01710

9. acyl-CoA thioesterase family protein, EC 3.1.2.2
   (4Z,7Z,10Z,13Z,16Z,19Z)-Docosahexaenoyl-CoA Day + H2O_c Day -> (4Z,7Z,10Z,13Z,16Z,19Z)-Docosahexaenoic acid Day + CoA_c Day  (unknownCompartment3 Day)
   Genes: AT1G01710

10. acyl-CoA thioesterase family protein, EC 3.1.2.2
   H2O_c Day + gamma-Linolenoyl-CoA Day -> (6Z,9Z,12Z)-Octadecatrienoic acid Day + CoA_c Day  (unknownCompartment3 Day)
   Genes: AT1G01710

11. acyl-CoA thioesterase family protein, EC 3.1.2.2
   8,11,14-Eicosatrienoyl-CoA Day + H2O_c Day -> (8Z,11Z,14Z)-Icosatrienoic acid Day + CoA_c Day  (unknownCompartment3 Day)
   Genes: AT1G01710

12. acyl-CoA thioesterase family protein, EC 3.1.2.2
   Arachidonyl-CoA Day + H2O_c Day -> (5Z,8Z,11Z,14Z)-Icosatetraenoic acid Day + CoA_c Day  (unknownCompartment3 Day)
   Genes: AT1G01710

13. acyl-CoA thioesterase family protein, EC 3.1.2.-
   Docosanoyl-CoA Day + H2O_c Day -> CoA_c Day + Docosanoic acid Day  (unknownCompartment3 Day)
   Genes: AT4G00520

14. acyl-CoA thioesterase family protein, EC 3.1.2.-
   H2O_c Day + Tetracosanoyl-CoA Day -> CoA_c Day + Tetracosanoic acid Day  (unknownCompartment3 Day)
   Genes: AT4G00520

15. acyl-CoA thioesterase family protein, EC 3.1.2.-
   H2O_c Day + Icosenoyl-CoA Day -> CoA_c Day + Icosenoic acid Day  (unknownCompartment3 Day)
   Genes: AT4G00520

16. acyl-CoA thioesterase family protein, EC 3.1.2.-
   Docosenoyl-CoA Day + H2O_c Day -> (13Z)-Docosenoic acid Day + CoA_c Day  (unknownCompartment3 Day)
   Genes: AT4G00520

17. acyl-CoA thioesterase family protein, EC 3.1.2.-
   H2O_c Day + Tetracosenoyl-CoA Day -> (15Z)-Tetracosenoic acid Day + CoA_c Day  (unknownCompartment3 Day)
   Genes: AT4G00520

18. acyl-CoA thioesterase family protein, EC 3.1.2.-
   (7Z,10Z,13Z,16Z,19Z)-Docosapentaenoyl-CoA Day + H2O_c Day -> (7Z,10Z,13Z,16Z,19Z)-Docosa-7,10,13,16,19-pentaenoic acid Day + CoA_c Day  (unknownCompartment3 Day)
   Genes: AT4G00520

19. acyl-CoA thioesterase family protein, EC 3.1.2.-
   (11Z,14Z)-Icosadienoyl-CoA Day + H2O_c Day -> CoA_c Day + Icosadienoic acid Day  (unknownCompartment3 Day)
   Genes: AT4G00520

20. acyl-CoA thioesterase family protein, EC 3.1.2.-
   (7Z,10Z,13Z,16Z)-Docosatetraenoyl-CoA Day + H2O_c Day -> 7,10,13,16-Docosatetraenoic acid Day + CoA_c Day  (unknownCompartment3 Day)
   Genes: AT4G00520

21. acyl-CoA thioesterase family protein, EC 3.1.2.-
   (11Z,14Z,17Z)-Icosatrienoyl-CoA Day + H2O_c Day -> CoA_c Day + Icosatrienoic acid Day  (unknownCompartment3 Day)
   Genes: AT4G00520

22. acyl-CoA thioesterase family protein, EC 3.1.2.-
   (13Z,16Z)-Docosadi-13,16-enoyl-CoA Day + H2O_c Day -> 13,16-Docosadienoic acid Day + CoA_c Day  (unknownCompartment3 Day)
   Genes: AT4G00520

23. ATTSC13/CER10/ECR/TSC13 (ENOYL-COA REDUCTASE); 3-oxo-5-alpha-steroid 4-dehydrogenase/ fatty acid elongase/ trans-2-enoyl-CoA reductase (NADPH), EC 1.3.1.-
   (2E)-Octadecenoyl-CoA Day + H+_c Day + NADPH Day -> NADP+ Day + Stearoyl-CoA Day  (unknownCompartment3 Day)
   Genes: CER10

24. 3-oxoacyl-(acyl-carrier protein) reductase, chloroplast / 3-ketoacyl-acyl carrier protein reductase, EC 1.1.1.100
   3-Oxostearoyl-[acp] Day + H+_c Day + NADPH Day -> 3-Hydroxyoctadecanoyl-[acp] Day + NADP+ Day  (unknownCompartment3 Day)
   Genes: AT1G24360 or AT1G63380 or AT3G03980 or AT3G04000 or AT4G13180

25. beta-hydroxyacyl-ACP dehydratase, putative, EC 4.2.1.-
   3-Hydroxyoctadecanoyl-[acp] Day -> (2E)-Octadecenoyl-[acp] Day + H2O_c Day  (unknownCompartment3 Day)
   Genes: AT2G22230 or AT5G10160 or PAS2

26. MOD1 (MOSAIC DEATH 1); enoyl-[acyl-carrier-protein] reductase (NADH)/ oxidoreductase, EC 1.3.1.-
   (2E)-Octadecenoyl-[acp] Day + H+_c Day + NADH Day <-> NAD+ Day + Octadecanoyl-[acyl-carrier protein] Day  (unknownCompartment3 Day)
   Genes: MOD1 or CER10

27. ACX3 (ACYL-COA OXIDASE 3); acyl-CoA oxidase, EC 1.3.3.6
   (6Z,9Z,12Z,15Z,18Z,21Z)-Tetracosahexaenoyl-CoA Day + FAD Day -> (2E,6Z,9Z,12Z,15Z,18Z,21Z)-Tetracosahepta-2,6,9,12,15,18,21-enoyl-CoA Day + FADH2 Day  (unknownCompartment3 Day)
   Genes: ACX3 or ACX6 or ACX5 or ACX4 or ACX1 or ACX2

28. ACX3 (ACYL-COA OXIDASE 3); acyl-CoA oxidase, EC 1.3.3.6
   (6Z,9Z,12Z,15Z,18Z)-Tetracosapentaenoyl-CoA Day + FAD Day -> (2E,6Z,9Z,12Z,15Z,18Z)-Tetracosahexa-2,6,9,12,15,18-enoyl-CoA Day + FADH2 Day  (unknownCompartment3 Day)
   Genes: ACX3 or ACX6 or ACX5 or ACX4 or ACX1 or ACX2

Subsystem: Polyunsaturated fatty acid biosynthesis